Terpenoid backbone biosynthesis in Lactobacillus sp. UMNPBX9
Subsystem of Lactobacillus sp. UMNPBX9 (Tjmoutinho/Lactobacillus), a genome-scale metabolic model of Lactobacillus sp. UMNPBX9. It holds 8 reactions and 8 genes.
The model file names no subsystems; reactions are grouped by the subsystem or pathway that their identifiers have in BiGG, VMH, KEGG or MetaCyc, so a group may be only a fragment of its pathway.

- ATP + Mevalonic acid <-> ADP + H+ + 5-phosphomevalonate in the cytosol. ATP:(R)-mevalonate 5-phosphotransferase (EC 2.7.1.36), encoded by 2042038_._3_._peg_._994 or 2042038_._3_._peg_._1784.
- ATP + H+ + 5-phosphomevalonate <-> ADP + 5-diphosphomevalonate in the cytosol. ATP:(R)-5-phosphomevalonate phosphotransferase (EC 2.7.4.2), encoded by 2042038_._3_._peg_._992.
- ATP + 5-diphosphomevalonate -> ADP + Phosphate + CO2 + Isopentenyldiphosphate in the cytosol. ATP:(R)-5-diphosphomevalonate carboxy-lyase (adding ATP; isopentenyl-diphosphate-forming) (EC 4.1.1.33), encoded by 2042038_._3_._peg_._993.
- Isopentenyldiphosphate <-> DMAPP in the cytosol. Isopentenyl-diphosphate delta3-delta2-isomerase (EC 5.3.3.2), encoded by 2042038_._3_._peg_._991.
- Isopentenyldiphosphate + DMAPP -> PPi + H+ + Geranyldiphosphate in the cytosol. Dimethylallyl-diphosphate:isopentenyl-diphosphate (EC 2.5.1.1), encoded by 2042038_._3_._peg_._1143.
- Isopentenyldiphosphate + Geranyldiphosphate -> PPi + H+ + Farnesyldiphosphate in the cytosol. Geranyl-diphosphate:isopentenyl-diphosphate geranyltrans-transferase (EC 2.5.1.10), encoded by 2042038_._3_._peg_._1143 or 2042038_._3_._peg_._1143.
- 8 Isopentenyldiphosphate + Farnesyldiphosphate <-> 8 PPi + 8 H+ + Bactoprenyl diphosphate in the cytosol. Undecaprenyl diphosphate synthase (EC 2.5.1.31), encoded by 2042038_._3_._peg_._1170.
- 2 NAD + CoA + Mevalonic acid <-> 2 NADH + 2 H+ + HMG-CoA in the cytosol. (R)-Mevalonate:NAD+ oxidoreductase (CoA-acetylating) (EC 1.1.1.88), encoded by 2042038_._3_._peg_._1053.